Glycine, serine and threonine metabolism in Methanothrix soehngenii
Subsystem of Methanosaeta_concilii (thepanlab/ProStoichiometric), a genome-scale metabolic model of Methanothrix soehngenii. It holds 3 reactions.
The model file names no subsystems; reactions are grouped by the subsystem or pathway that their identifiers have in BiGG, VMH, KEGG or MetaCyc, so a group may be only a fragment of its pathway.

reaction | equation | compartment | EC | gene rule | PMID
ALAS | Glycine + H+ + Succinyl-CoA ⇌ 5-Amino-4-oxopentanoate + CO2 + CoA | cytosol | - | - | -
CYS: L-cysteine | Hydrogen sulfide + L-Serine ⇌ L-Cysteine + H2O | cytosol | 4.2.1.22, 4.4.1.1 | - | -
DABAAT | L-2,4-Diaminobutanoate + 2-Oxoglutarate + H+ → L-Aspartate 4-semialdehyde + L-Glutamate | cytosol | 2.6.1.76 | - | -